One subsystem of AGORA2 Lactobacillus paracasei subsp paracasei Lpp120, a genome-scale metabolic model of Lactobacillus paracasei subsp paracasei Lpp120, version 2.01: 12 reactions and 13 genes.
Reactions are grouped by the subsystem they have in other AGORA2 strains.

reaction | equation | compartment | EC | gene rule | PMID
NAD Kinase | ATP + NAD+ => ADP + H+ + NADP+ | cytoplasm | 2.7.1.23 | LPP120_RS07465 or WP_016387111.1 | -
NAD kinase (dTTP) | dTTP + NAD+ => dTDP + H+ + NADP+ | cytoplasm | 2.7.1.23 | LPP120_RS07465 or WP_016387111.1 | -
nicotinamide-nucleotide adenylyltransferase | ATP + H+ + NMN => NAD+ + Diphosphate | cytoplasm | 2.7.7.1, 2.7.7.18 | LPP120_RS08075 | -
NMN phosphatase | ADP + H+ + NMN => ATP + N-Ribosylnicotinamide | cytoplasm | 3.1.3.2 | LPP120_RS04460 | -
Purine-Nucleoside Phosphorylase | phosphate + N-Ribosylnicotinamide <=> H+ + Nicotinamide + alpha-D-Ribose 1-phosphate | cytoplasm | 2.4.2.-, 2.4.2.1 | LPP120_RS09370 or WP_003563103.1 | -
nicotinamidase | H2O + Nicotinamide => Nicotinate + Ammonium | cytoplasm | 3.5.1.19 | LPP120_RS06970 or WP_016387175.1 | -
NAPRTase | H+ + Nicotinate + 5-Phospho-alpha-D-ribose 1-diphosphate => Nicotinate D-ribonucleotide + Diphosphate | cytoplasm | 2.4.2.11 | WP_032761117.1 or LPP120_RS01915 | -
Nicotinate-Nucleotide Adenylyltransferase | ATP + H+ + Nicotinate D-ribonucleotide => Deamino-NAD+ + Diphosphate | cytoplasm | 2.7.7.1, 2.7.7.18 | 1256223.3.908_4.peg | -
NAD synthase (nh3) | ATP + Deamino-NAD+ + Ammonium => AMP + H+ + NAD+ + Diphosphate | cytoplasm | 6.3.1.5, 6.3.5.1 | 1256223.3.2355.peg | -
NAD Synthase (Glutamine-Hydrolysing) | ATP + Deamino-NAD+ + L-glutamine + H2O => AMP + L-glutamate + H+ + NAD+ + Diphosphate | cytoplasm | 6.3.5.1 | WP_003594884.1 | -
Nicotinate-nucleotide dimethylbenzimidazole phosphoribosyltransferase | 5,6-Dimethylbenzimidazole + Nicotinate D-ribonucleotide => N1-(5-Phospho-alpha-D-ribosyl)-5,6-dimethylbenzimidazole + H+ + Nicotinate | cytoplasm | 2.4.2.21 | - | -
nucleotide phosphatase | H+ + Nicotinate + alpha-D-Ribose 1-phosphate <=> Nicotinate D-ribonucleoside + phosphate | cytoplasm | 2.4.2.1 | LPP120_RS09370 or WP_003563103.1 | -

Genes: LPP120_RS07465, WP_016387111.1, 1256223.3.2355.peg, WP_003594884.1, WP_032761117.1, LPP120_RS01915, LPP120_RS08075, LPP120_RS04460, LPP120_RS06970, WP_016387175.1, 1256223.3.908_4.peg, LPP120_RS09370, WP_003563103.1

Subsystem: NAD metabolism